AGORA2 Clostridium perfringens ATCC 13124: Exchange/demand reaction
Organism: Clostridium perfringens ATCC 13124
188 reactions and 109 genes.

1. Demand for ATP, Cytosolic (DM_atp_c_)
   ATP + H2O → ADP + H+ + phosphate  (cytosol)

2. DNA replication (dreplication)
   → DNA replication  (cytosol)
   Genes: g.203.peg.1228 and unknown gene and g.203.peg.1886 and g.203.peg.1803 and unknown gene and g.203.peg.1844 and g.203.peg.1296 and g.203.peg.1669 and g.203.peg.1179 and g.203.peg.1984 and unknown gene and g.203.peg.2408 and g.203.peg.2190 and g.203.peg.2462 and g.203.peg.1089 and g.203.peg.1616 and g.203.peg.1160 and g.203.peg.1663 and (g.203.peg.2744 or g.203.peg.2133) and g.203.peg.1729 and (g.203.peg.16 or g.203.peg.1568 or g.203.peg.2623 or g.203.peg.1553) and g.203.peg.2713 and g.203.peg.710

3. Protein biosynthesis (pbiosynthesis)
   → Protein biosynthesis  (cytosol)
   Genes: g.203.peg.1306 and g.203.peg.1393 and unknown gene and g.203.peg.1064 and g.203.peg.1036 and g.203.peg.1404 and g.203.peg.1532 and g.203.peg.1780 and g.203.peg.1046 and g.203.peg.2845 and g.203.peg.1173 and unknown gene and g.203.peg.1196 and g.203.peg.1299 and g.203.peg.1291 and g.203.peg.1286 and g.203.peg.1316 and g.203.peg.1354 and g.203.peg.1652 and g.203.peg.1490 and g.203.peg.1577 and (g.203.peg.1153 or g.203.peg.1088) and g.203.peg.1662 and g.203.peg.2416 and g.203.peg.952 and g.203.peg.1220 and g.203.peg.160 and g.203.peg.2429 and g.203.peg.1234 and g.203.peg.1029 and g.203.peg.1675 and g.203.peg.1171 and g.203.peg.1127 and g.203.peg.2353 and g.203.peg.1889 and g.203.peg.2031 and g.203.peg.1941 and g.203.peg.1230 and g.203.peg.1833 and g.203.peg.1908 and unknown gene and g.203.peg.1417 and g.203.peg.1169 and unknown gene and g.203.peg.1716 and g.203.peg.1981 and g.203.peg.1724 and unknown gene and g.203.peg.1280 and g.203.peg.1011 and g.203.peg.1513 and g.203.peg.2720 and unknown gene and g.203.peg.1869 and g.203.peg.1201 and g.203.peg.1210 and g.203.peg.1268 and g.203.peg.1666 and (g.203.peg.1292 or g.203.peg.2631) and g.203.peg.1654 and (g.203.peg.2275 or g.203.peg.1607) and g.203.peg.1762 and g.203.peg.918 and g.203.peg.2693 and g.203.peg.1150 and g.203.peg.1030 and g.203.peg.1135 and g.203.peg.1947 and g.203.peg.1163 and g.203.peg.1090 and g.203.peg.347 and g.203.peg.1952 and g.203.peg.1705 and g.203.peg.1184 and g.203.peg.1909 and g.203.peg.265 and g.203.peg.1145

4. RNA transcription (rtranscription)
   → RNA transcription  (cytosol)
   Genes: g.203.peg.1676 and g.203.peg.1818 and g.203.peg.1494 and g.203.peg.1656 and unknown gene and g.203.peg.1523 and g.203.peg.604 and g.203.peg.1097 and g.203.peg.1898 and g.203.peg.209 and g.203.peg.2599 and g.203.peg.1372 and unknown gene

Boundary reactions, cytosol, leaves the system: 4-Hydroxy-benzyl alcohol; 5-deoxyribose; 5-Methylthio-D-ribose; glycolaldehyde; Hydroquinone; Biotin; 5-Deoxyadenosine; L-homocysteine; teichuronic acid (GlcA + GalNac, 45 repeating unit); [ThiS protein].

Boundary reactions, cytosol, both ways: 4,5-dihydroxy-2,3-pentanedione; Produced biomass; Peptidoglycan polymer (n-1 subunits); Sulfur; Thiocarboxy-[ThiS protein].

Boundary reactions, extracellular space, both ways: Propane-1,3-diol; 2-Demethylmenaquinone 8; 4-Aminobutanoate; 5-Fluorouracil; 5-Methylthioadenosine; chenodeoxycholate; lithocholate; taurolithocholate; glycolithocholate; Glycodeoxycholic Acid; Acetate; Acetaldehyde; N-acetyl-D-glucosamine; N-acetylneuraminate; Adenosine; Adenosylcobalamin; D-alanine; L-alanine; L-alanyl-L-aspartate; L-alanyl-L-glutamine; L-alanyl-L-glutamate; L-alanylglycine; L-alanyl-L-histidine; L-alanyl-L-leucine; L-alanyl-L-threonine; L-arabinose; Arabinan; Larch arabinogalactan; Arabinoxylan; Arbutin; L-arginine; L-aspartate; (R)-3-hydroxybutyrate; Biotin; Butyrate; calcium(2+); Cob(I)alamin; Cob(II)alamin; cellobiose; L-cysteinylglycine; Cholate; Chloride; Carbon dioxide; Co2+; chromate; Cu2+; Cytidine; 2-deoxyadenosine; deoxycholic acid; Deoxycytidine; laurate; Gemcitabine; 2,2-Difluorodeoxyuridine; glycochenodeoxycholate; Deoxyguanosine; Deoxyinosine; Dimethylamine; 2-deoxy-D-ribose; Deoxyuridine; Ethanolamine; Ethanol; 5-Fluorocytosine; Fe2+; Fe3+; Folate; Formate; D-Fructose; Fumarate; D-Galactose; galactitol; D-Galacturonate; D-Glucosamine; glycocholate; D-glucose; D-glucuronate; L-glutamate; Glycine; Glycyl-L-asparagine; Glycyl-L-aspartate; glycine betaine; Glycerol; Gly-Cys; Glycyl-L-glutamine; Glycyl-L-glutamate; Glycylleucine; Glycyl-L-methionine; Glycylphenylalanine; Glycylproline; Glycyl-L-tyrosine; Guanine; proton; Hydrogen; Water; L-histidine; Histamine; Hypoxanthine; L-isoleucine; Inosine; potassium; Kestose (2 fru, 1 glc inulin-type fructo-oligosaccharide); Kestopentaose (4 fru, 1 glc inulin-type fructo-oligosaccharide); Kestotetraose (3 fru, 1 glc inulin-type fructo-oligosaccharide); D-lactate; L-lactate; Lactulose; Lactose; L-leucine; L-lysine; Maltose; Maltohexaose; maltotriose; D-Mannose; mannotriose (beta-1,4); Melibiose; L-methionine; L-methionyl-L-alanine; magnesium; methylammonium; Mn2+; D-Mannitol; Menaquinone 7; Sodium; Ammonium; NMN; Nitrite; Nitrate; O2; Ornithine; p-Cresol; L-phenylalanine; hydrogenphosphate; (R)-Pantothenate; Propionate; Diphosphate; L-proline; Putrescine; Pyridoxamine; Pyridoxal; Pyridoxine; Ubiquinone-8; D-ribose; Riboflavin; L-Rhamnose; Salicin; D-glucitol; L-serine; Siroheme; sulfate; Spermidine; starch, structure 1 (1,6-{7[1,4-Glc], 4[1,4-Glc]}).

Boundary reactions, extracellular space, both ways: starch, structure 2 (1,6-{2[1,4-Glc], [1,4-Glc]}); Stachyose; Succinate; Sucrose; Taurine; taurocholate; taurochenodeoxycholate; Taurodeoxycholic acid; Thiamin; L-threonine; Thymidine; Trehalose; L-tryptophan; L-tyrosine; uracil; Uridine; L-valine; aldehydo-D-xylose; Zinc.